Pathway: Degradation of aromatic compounds - Methylobacterium sp. CLZ
KEGG pathway mecl01220
Organism: Methylobacterium sp. CLZ (Prokaryotes > Bacteria > Alphaproteobacteria > Methylobacterium)
Derived from the reference map by orthology, which does not show that the pathway is active here.
Only part of this genome's gene assignments is listed here.
Class: Pathway map

[Reactions]
  2-Hydroxymuconate <=> gamma-Oxalocrotonate (R03966, EC 5.3.2.6). Catalysed by 4-oxalocrotonate tautomerase: CLZ_04410.
  2-Hydroxy-5-methyl-cis,cis-muconate <=> 2-Oxo-5-methyl-cis-muconate (R05389, EC 5.3.2.6). Catalysed by 4-oxalocrotonate tautomerase: CLZ_04410.
  trans-Cinnamate => cis-3-(3-Carboxyethenyl)-3,5-cyclohexadiene-1,2-diol. trans-Cinnamate + Oxygen + NADH + H+ <=> cis-3-(3-Carboxyethenyl)-3,5-cyclohexadiene-1,2-diol + NAD+ (R06783, EC 1.14.12.19). Catalysed by 3-phenylpropionate/trans-cinnamate dioxygenase ferredoxin reductase component: CLZ_04205.
  epsilon-Caprolactone => 6-Hydroxyhexanoic acid. epsilon-Caprolactone + H2O <=> 6-Hydroxyhexanoic acid (R03751, EC 3.1.1.17). Catalysed by gluconolactonase: CLZ_02575.
  Phenylpropanoate => cis-3-(Carboxy-ethyl)-3,5-cyclo-hexadiene-1,2-diol. Phenylpropanoate + Oxygen + NADH + H+ <=> cis-3-(Carboxy-ethyl)-3,5-cyclo-hexadiene-1,2-diol + NAD+ (R06782, EC 1.14.12.19). Catalysed by 3-phenylpropionate/trans-cinnamate dioxygenase ferredoxin reductase component: CLZ_04205.
